Lactobacillus paracasei strain 1316.rep2_LPAR (Tjmoutinho/Lactobacillus): Ubiquinone and other terpenoid-quinone biosynthesis
Organism: Lacticaseibacillus paracasei
9 reactions and 7 genes.
The model file names no subsystems; reactions are grouped by the subsystem or pathway that their identifiers have in BiGG, VMH, KEGG or MetaCyc, so a group may be only a fragment of its pathway.

reaction | equation | compartment | EC | gene rule | PMID
rxn00527_c: L-Tyrosine:2-oxoglutarate aminotransferase | 2-Oxoglutarate + L-Tyrosine <=> L-Glutamate + p-hydroxyphenylpyruvate | cytosol | 2.6.1.1, 2.6.1.5, 2.6.1.57 | 1597_._18_._peg_._2176 or (1597_._18_._peg_._1799 or 1597_._18_._peg_._1982) or (1597_._18_._peg_._1026 or 1597_._18_._peg_._74) | -
rxn02831_c: O-Succinylbenzoate:CoA ligase (AMP-forming) | ATP + CoA + Succinylbenzoate => PPi + AMP + H+ + Succinylbenzoyl-CoA | cytosol | 6.2.1.26 | 1597_._18_._peg_._494 | -
rxn05024_c: 4-(2-carboxyphenyl)-4-oxobutanoyl-CoA dehydratase (cyclizing) | H+ + Succinylbenzoyl-CoA => H2O + 1,4-Dihydroxy-2-naphthoyl-CoA | cytosol | 4.1.3.36 | 1597_._18_._peg_._493 | -
rxn03395_c: S-adenosyl-L-methionine:3-(all-trans-octaprenyl)benzene-1,2-diol 2-O-methyltransferase | S-Adenosyl-L-methionine + 2-Octaprenyl-6-hydroxyphenol => S-Adenosyl-homocysteine + H+ + 2-Octaprenyl-6-methoxyphenol | cytosol | 2.1.1.222 | - | -
rxn03397_c | S-Adenosyl-L-methionine + 2-Octaprenyl-6-methoxy-1,4-benzoquinone => S-Adenosyl-homocysteine + H+ + 2-Octaprenyl-3-methyl-6-methoxy-1,4-benzoquinone | cytosol | 2.1.1.201 | - | -
rxn04139_c: 2-Octaprenyl-3-methyl-6-methoxy-1,4-benzoquinone ,NADPH2:oxygen oxidoreductase | NADPH + O2 + H+ + 2-Octaprenyl-3-methyl-6-methoxy-1,4-benzoquinone => H2O + NADP + 2-Octaprenyl-3-methyl-5-hydroxy-6-methoxy-1,4-benzoquinone | cytosol | 1.14.13.- | - | -
rxn11946_c: 3-demethylubiquinone-9 3-o-methyltransferase | S-Adenosyl-L-methionine + 2-Octaprenyl-3-methyl-5-hydroxy-6-methoxy-1,4-benzoquinone => S-Adenosyl-homocysteine + H+ + Ubiquinone-8 | cytosol | 2.1.1.64 | - | -
rxn03893_c: all-trans-octaprenyl-diphosphate:4-hydroxybenzoate 3-octaprenyltransferase | 4-Hydroxybenzoate + Farnesylfarnesylgeraniol => PPi + H+ + 3-Octaprenyl-4-hydroxybenzoate | cytosol | 2.5.1.-, 2.5.1.39 | - | -
rxn03393_c: 3-octaprenyl-4-hydroxybenzoate carboxy-lyase | H+ + 3-Octaprenyl-4-hydroxybenzoate => CO2 + 2-Octaprenylphenol | cytosol | 4.1.1.- | - | -